Organism: Escherichia coli
Category: Metabolic

Summary
The biosynthesis of cardiolipin (CL) in bacteria begins in the cytoplasm. Dihydroxyacetone phosphate is reduced by glycerol-3-phosphate dehydrogenase to form glycerol 3-phosphate, using NADH as a cofactor. Glycerol 3-phosphate then reacts with an acyl-CoA via glycerol-3-phosphate acyltransferase, producing 1-acyl-sn-glycerol-3-phosphate (lysophosphatidic acid, LysoPA). The resulting LysoPA undergoes acylation by 1-acylglycerol-3-phosphate O-acyltransferase, forming phosphatidic acid (PA). PA reacts with cytidine triphosphate (CTP) in a reaction catalyzed by phosphatidate cytidylyltransferase, yielding CDP-diacylglycerol (CDP-DG). CDP-DG is converted to phosphatidylglycerophosphate (PGP) by CDP-diacylglycerol–glycerol-3-phosphate 3-phosphatidyltransferase, and PGP is then dephosphorylated by phosphatidylglycerophosphatase to produce phosphatidylglycerol (PG). CL is formed when PG reacts with another CDP-DG molecule under the action of cardiolipin synthase, producing CL and releasing cytidine monophosphate. Bacterial cardiolipin remodeling begins with the removal of an acyl chain from CL by a cardiolipin-specific phospholipase, producing 1-monolysocardiolipin (MLCL). The acyl chain is then reintroduced by a lysophosphatidylcholine acyltransferase (or similar bacterial acyltransferase), transferring an acyl group from a phospholipid donor (e.g., phosphatidylcholine) to MLCL, regenerating mature cardiolipin.

Genes in the diagram
gpsA, plsB, plsC, R8G00_29405, pssA, pgpB, pgpA, ybhO, cls, BCB93_002831, HJ982_004663

Metabolites
Capric acid; CDP-DG(10:0/16:1(9Z)); Coenzyme A; Cytidine monophosphate; Cytidine triphosphate; Dihydroxyacetone phosphate; Glycerol 3-phosphate; Hydrogen Ion; LysoPA(10:0/0:0); LysoPC(16:0/0:0); MLCL(0:0/10:0/16:1(9Z)/26:1(9Z)); NAD; NADH; PA(10:0/16:1(9Z)); PC(16:0/16:1(9Z)); PG(10:0/16:1(9Z)); PGP(10:0/10:0); Phosphate; Pyrophosphate; Water

Pathway: Cardiolipin Biosynthesis via MLCL(0:0/10:0/16:1(9Z)/26:1(9Z)) (PW762191)